# Sulfur cycle - Acinetobacter sp. Z1
KEGG pathway acik01320
Organism: Acinetobacter sp. Z1 (Prokaryotes > Bacteria > other Gammaproteobacteria > Acinetobacter)
Projected from a reference pathway through KEGG orthologs, so not all of it need apply to this organism.
Only part of this genome's gene assignments is listed here.
Class: Pathway map

Sulfur is one of the six most common chemical elements CHNOPS that constitute living organisms. This map shows a biogeochemical cycle of sulfur compounds and how different microorganisms are responsible for chemical transformations under different environments including atmospheric, hydrospheric and lithospheric environments. Details of chemical reactions and responsible enzymes are shown in map00920 for Sulfur metabolism. Here chemical transformations are represented by KEGG modules, including sulfur reduction from elemental sulfur to hydrogen sulfide by sulfur-reducing bacteria and archaea, sulfide oxidation from hydrogen sulfide to elemental sulfur by sulfur-oxidizing phototrophs, sulfur oxidataion from thiosulfate to sulfate by sulfur-oxidizing chemotrophs, dissimilatory sulfate reduction by sulfate-reducing bacteria and archaea, and assimilatory sulfate reduction by both prokaryotes and eukaryotes excluding animals.

## Reactions
* Sulfate => Adenylyl sulfate. ATP + Sulfate <=> Diphosphate + Adenylyl sulfate (R00529, EC 2.7.7.4). Catalysed by sulfate adenylyltransferase subunit 1: cysN (NGC85_11645); sulfate adenylyltransferase subunit 2: cysD (NGC85_11650).
* Hydrogen sulfide => L-Cysteine. O-Acetyl-L-serine + Hydrogen sulfide <=> L-Cysteine + Acetate (R00897, EC 2.5.1.47). Catalysed by cysteine synthase: cysK (NGC85_15870).

## Modules complete in this genome
* Cysteine biosynthesis, serine => cysteine (M00021)
